# Propanoate metabolism - Enterococcus faecalis DENG1
KEGG pathway efn00640
Organism: Enterococcus faecalis DENG1 (Prokaryotes > Bacteria > Bacilli > Enterococcus)
Derived from the reference map by orthology, which does not show that the pathway is active here.
Class: Metabolism > Carbohydrate metabolism

Reactions
- 3-Oxopropanoate => Acetyl-CoA. 3-Oxopropanoate + CoA + NAD+ <=> Acetyl-CoA + CO2 + NADH + H+ (R00705, EC 1.2.1.18, 1.2.1.27). Catalysed by malonate-semialdehyde dehydrogenase (acetylating) / methylmalonate-semialdehyde dehydrogenase: mmsA (DENG_02298).
- 3-Oxopropanoate => Acetyl-CoA. 3-Oxopropanoate + CoA + NADP+ <=> Acetyl-CoA + CO2 + NADPH + H+ (R00706, EC 1.2.1.18). Catalysed by malonate-semialdehyde dehydrogenase (acetylating) / methylmalonate-semialdehyde dehydrogenase: mmsA.
- Propanoyl phosphate <=> Propanoyl-CoA. Propanoyl-CoA + Orthophosphate <=> Propanoyl phosphate + CoA (R00921, EC 2.3.1.8). Catalysed by phosphate acetyltransferase: pta (DENG_01006); putative phosphotransacetylase: DENG_01791.
- 2-Oxobutanoate <=> Propanoyl-CoA. 2-Oxobutanoate + CoA <=> Propanoyl-CoA + Formate (R06987, EC 2.3.1.54). Catalysed by formate C-acetyltransferase: pflD (DENG_01781).
- Thiamin diphosphate + 2-Oxobutanoate => 2-(alpha-Hydroxypropyl)thiamine diphosphate. 2-Oxobutanoate + Thiamin diphosphate <=> 2-(alpha-Hydroxypropyl)thiamine diphosphate + CO2 (R10996, EC 1.2.4.4). Catalysed by 2-oxoisovalerate dehydrogenase E1 component subunit alpha: bkdA1 (DENG_01832); 2-oxoisovalerate dehydrogenase E1 component subunit beta: bkdA2 (DENG_01831).
- 2-(alpha-Hydroxypropyl)thiamine diphosphate + Enzyme N6-(lipoyl)lysine <=> Enzyme N6-(S-propyldihydrolipoyl)lysine + Thiamin diphosphate (R10997, EC 1.2.4.4). Catalysed by 2-oxoisovalerate dehydrogenase E1 component subunit alpha: bkdA1; 2-oxoisovalerate dehydrogenase E1 component subunit beta: bkdA2.
- Enzyme N6-(S-propyldihydrolipoyl)lysine => Enzyme N6-(dihydrolipoyl)lysine + Propanoyl-CoA. Propanoyl-CoA + Enzyme N6-(dihydrolipoyl)lysine <=> CoA + Enzyme N6-(S-propyldihydrolipoyl)lysine (R10998, EC 2.3.1.168). Catalysed by 2-oxoisovalerate dehydrogenase E2 component (dihydrolipoyl transacylase): bkdB (DENG_01830).
- Enzyme N6-(dihydrolipoyl)lysine => Enzyme N6-(lipoyl)lysine. Enzyme N6-(dihydrolipoyl)lysine + NAD+ <=> Enzyme N6-(lipoyl)lysine + NADH + H+ (R07618, EC 1.8.1.4). Catalysed by dihydrolipoyl dehydrogenase: dld (DENG_01516), dld (DENG_01834).
- Propanoate <=> Propanoyl phosphate. ATP + Propanoate <=> ADP + Propanoyl phosphate (R01353, EC 2.7.2.1). Catalysed by acetate kinase: ackA (DENG_02140).
- Propenoyl-CoA => Propanoyl-CoA. Propanoyl-CoA + NADP+ <=> Propenoyl-CoA + NADPH + H+ (R00919, EC 1.3.1.-). Catalysed by acrylyl-CoA reductase (NADPH): DENG_02589.
- Acetyl-CoA => Malonyl-CoA. ATP + Acetyl-CoA + HCO3- <=> ADP + Orthophosphate + Malonyl-CoA (R00742, EC 6.4.1.2). Catalysed by acetyl-CoA carboxylase, biotin carboxylase subunit: accC (DENG_02774); acetyl-CoA carboxylase carboxyl transferase subunit alpha: accA (DENG_02771); acetyl-CoA carboxylase carboxyl transferase subunit beta: accD (DENG_02773); acetyl-CoA carboxylase biotin carboxyl carrier protein: accB (DENG_02777).
- (S)-Methylmalonate semialdehyde => Propanoyl-CoA. (S)-Methylmalonate semialdehyde + CoA + NAD+ <=> Propanoyl-CoA + CO2 + NADH + H+ (R00935, EC 1.2.1.27). Catalysed by malonate-semialdehyde dehydrogenase (acetylating) / methylmalonate-semialdehyde dehydrogenase: mmsA.
- 2-Hydroxybutanoic acid <=> 2-Oxobutanoate. 2-Hydroxybutanoic acid + NAD+ <=> 2-Oxobutanoate + NADH + H+ (R01000, EC 1.1.1.27). Catalysed by L-lactate dehydrogenase: ldh (DENG_00234), ldh (DENG_00669).
- Glycerone phosphate => Methylglyoxal. Glycerone phosphate <=> Methylglyoxal + Orthophosphate (R01016, EC 4.2.3.3). Catalysed by methylglyoxal synthase: mgsA (DENG_00994).
- Hydroxyacetone => Propane-1,2-diol. Propane-1,2-diol + NAD+ <=> Hydroxyacetone + NADH + H+ (R10717, EC 1.1.1.6). Catalysed by glycerol dehydrogenase: gldA (DENG_01518).
- (S)-Lactaldehyde <=> Methylglyoxal. (S)-Lactaldehyde + NADP+ <=> Methylglyoxal + NADPH + H+ (R02260, EC 1.1.1.283). Catalysed by methylglyoxal/glyoxal reductase: DENG_00658, DENG_01276.
- (S)-Lactaldehyde <=> Methylglyoxal. (S)-Lactaldehyde + NAD+ <=> Methylglyoxal + NADH + H+ (R10715, EC 1.1.1.6). Catalysed by glycerol dehydrogenase: gldA.
